One subsystem of AGORA2 Pseudomonas aeruginosa PA21 ST175, a genome-scale metabolic model of Pseudomonas aeruginosa PA21 ST175, version 2.01: 3 reactions and 11 genes.
Reactions are grouped by the subsystem they have in other AGORA2 strains.

reaction | equation | compartment | EC | gene rule | PMID
Glycodeoxycholate hydrolysis by bile salt hydrolase (EC 3.5.1.24), periplasmatic | Glycodeoxycholic Acid + Water => deoxycholic acid + Glycine + proton | periplasm | - | - | -
rxn03289 | 3alpha,7alpha,12alpha,24-Tetrahydroxy-5beta-cholestanoyl-CoA + Nicotinamide adenine dinucleotide <=> 3alpha,7alpha,12alpha-trihydroxy-24-oxo-5beta-cholestan-26-oyl-CoA(4-) + proton + Nicotinamide adenine dinucleotide - reduced | cytoplasm | - | WP_003123194.1 or H123_RS10505 or WP_003098467.1 or H123_RS23935 or WP_003100703.1 or WP_003097854.1 or H123_RS08150 or H123_RS17845 or H123_RS30295 or WP_003100061.1 or H123_RS07595 | -
Taurodeoxycholate hydrolysis by bile salt hydrolase (EC 3.5.1.24), periplasmatic | Water + Taurodeoxycholic acid => deoxycholic acid + Taurine | periplasm | - | - | -

Genes: WP_003123194.1, H123_RS10505, WP_003098467.1, H123_RS23935, WP_003100703.1, WP_003097854.1, H123_RS08150, H123_RS17845, H123_RS30295, WP_003100061.1, H123_RS07595

Subsystem: Bile acid metabolism